EMBL GEMs Propionibacterium acidifaciens DSM 21887: Central Metabolism
Organism: Propionibacterium acidifaciens DSM 21887
6 reactions and 9 genes.
The model file names no subsystems; reactions are grouped by the subsystem or pathway that their identifiers have in BiGG, VMH, KEGG or MetaCyc, so a group may be only a fragment of its pathway.

1. Isobutyryl-CoA mutase (IBTMr), EC 5.4.99.13
   Butanoyl-CoA ⇌ Isobutyryl-CoA  (cytosol)

2. Inositol 2-dehydrogenase (INS2D), EC 1.1.1.18
   Myo-Inositol + Nicotinamide adenine dinucleotide → H+ + Nicotinamide adenine dinucleotide - reduced + 2-Inosose  (cytosol)
   Genes: EGX94_RS12560 or WP_028707206.1 or WP_051245795.1

3. 3-oxoacid CoA-transferase (Succinyl-CoA: acetoacetate) (OCOAT1), EC 2.8.3.5
   Acetoacetate + Succinyl-CoA → Acetoacetyl-CoA + Succinate  (cytosol)
   Genes: WP_081660564.1

4. Fumarate reductase / succinate dehydrogenase (irreversible) (periplasmic, membrane potential dissipating) (FRD2rpp)
   Menaquinone 8 [cytosol] + Succinate [cytosol] + 2 H+ [periplasm] → Fumarate [cytosol] + 2 H+ [cytosol] + Menaquinol 8 [cytosol]
   Genes: EGX94_RS12185 and EGX94_RS12180 and WP_021797222.1

5. Pyruvate synthase (POR)
   Coenzyme A + Pyruvate + Ferredoxin (oxidized form 4:2) → Acetyl-CoA + CO2 + H+ + Ferredoxin (reduced form 4:2)  (cytosol)
   Genes: nifJ

6. Pyruvate,phosphate dikinase. (PPDK), EC 2.7.9.1
   ATP + Phosphate + Pyruvate → AMP + H+ + Phosphoenolpyruvate + Diphosphate  (cytosol)
   Genes: WP_028707030.1

Genes: EGX94_RS12185, EGX94_RS12180, WP_021797222.1, EGX94_RS12560, WP_028707206.1, WP_051245795.1, WP_081660564.1, nifJ, WP_028707030.1